# Cardiolipin Biosynthesis CL(i-12:0/i-24:0/a-17:0/i-14:0) (SMP0054677, PW055585)

Organism: Homo sapiens
Category: Disease

## Reactions
1. NADH + Dihydroxyacetone phosphate + Hydrogen Ion => NAD + Glycerol 3-phosphate; enzyme: Glycerol-3-phosphate dehydrogenase [NAD(+)], cytoplasmic (GPD1)
2. Isododecanoyl-CoA + Glycerol 3-phosphate => Coenzyme A + LPA(i-12:0/0:0); enzyme: Glycerol-3-phosphate acyltransferase 1, mitochondrial (GPAM)
3. LPA(i-12:0/0:0) + Isotetracosanoyl-CoA => Coenzyme A + PA(i-12:0/i-24:0); enzyme: 1-acyl-sn-glycerol-3-phosphate acyltransferase epsilon (AGPAT5)
4. PA(i-12:0/i-24:0) + Cytidine triphosphate => CDP-DG(i-12:0/i-24:0) + Pyrophosphate; enzyme: Phosphatidate cytidylyltransferase 2 (CDS2); EC 2.7.7.41
5. CDP-DG(i-12:0/i-24:0) + Glycerol 3-phosphate => Cytidine monophosphate + PGP(i-12:0/i-24:0); enzyme: CDP-diacylglycerol--glycerol-3-phosphate 3-phosphatidyltransferase, mitochondrial (PGS1); EC 2.7.8.5
6. Water + PGP(i-12:0/i-24:0) => PG(i-12:0/i-24:0) + Phosphate; enzyme: Phosphatidylglycerophosphatase and protein-tyrosine phosphatase 1 (PTPMT1)
7. PG(i-12:0/i-24:0) + CDP-DG(a-17:0/i-14:0) => Cytidine monophosphate + CL(i-12:0/i-24:0/a-17:0/i-14:0); enzyme: Cardiolipin synthase (CRLS1)

## Linked pathways
Glycolysis via Dihydroxyacetone phosphate

## Proteins
Phosphatidate cytidylyltransferase 2 (CDS2, O95674); Cardiolipin synthase (CRLS1, Q9UJA2); CDP-diacylglycerol--glycerol-3-phosphate 3-phosphatidyltransferase, mitochondrial (PGS1, Q32NB8); Glycerol-3-phosphate acyltransferase 1, mitochondrial (GPAM, Q9HCL2); Glycerol-3-phosphate dehydrogenase [NAD(+)], cytoplasmic (GPD1, P21695); Phosphatidylglycerophosphatase and protein-tyrosine phosphatase 1 (PTPMT1, Q8WUK0); 1-acyl-sn-glycerol-3-phosphate acyltransferase epsilon (AGPAT5, Q9NUQ2)

## Metabolites
CDP-DG(a-17:0/i-14:0); CDP-DG(i-12:0/i-24:0); CL(i-12:0/i-24:0/a-17:0/i-14:0); Coenzyme A; Cytidine monophosphate; Cytidine triphosphate; Dihydroxyacetone phosphate; Glycerol 3-phosphate; Hydrogen Ion; Isododecanoyl-CoA; Isotetracosanoyl-CoA; LPA(i-12:0/0:0); NAD; NADH; PA(i-12:0/i-24:0); PG(i-12:0/i-24:0); PGP(i-12:0/i-24:0); Phosphate; Pyrophosphate; Water

## Summary
Cardiolipin (CL) is an important component of the inner mitochondrial membrane where it constitutes about 20% of the total lipid composition. It is essential for the optimal function of numerous enzymes that are involved in mitochondrial energy metabolism. (Wikipedia) Cardiolipin biosynthesis occurs mainly in the mitochondria, but there also exists an alternative synthesis route for CDP-diacylglycerol that takes place in the endoplasmic reticulum. This second route may supplement this pathway. All membrane-localized enzymes are coloured dark green in the image. First, dihydroxyacetone phosphate (or glycerone phosphate) from glycolysis is used by the cytosolic enzyme glycerol-3-phosphate dehydrogenase [NAD(+)] to synthesize sn-glycerol 3-phosphate. Second, the mitochondrial outer membrane enzyme glycerol-3-phosphate acyltransferase esterifies an acyl-group to the sn-1 position of sn-glycerol 3-phosphate to form 1-acyl-sn-glycerol 3-phosphate (lysophosphatidic acid or LPA). Third, the enzyme 1-acyl-sn-glycerol-3-phosphate acyltransferase converts LPA into phosphatidic acid (PA or 1,2-diacyl-sn-glycerol 3-phosphate) by esterifying an acyl-group to the sn-2 position of the glycerol backbone. PA is then transferred to the inner mitochondrial membrane to continue cardiolipin synthesis. Fourth, magnesium-dependent phosphatidate cytidylyltransferase catalyzes the conversion of PA into CDP-diacylglycerol. Fifth, CDP-diacylglycerol--glycerol-3-phosphate 3-phosphatidyltransferase synthesizes phosphatidylglycerophosphate (PGP). Sixth, phosphatidylglycerophosphatase and protein-tyrosine phosphatase dephosphorylates PGP to form phosphatidylglycerol (PG). Last, cardiolipin synthase catalyzes the synthesis of cardiolipin by transferring a phosphatidyl group from a second CDP-diacylglycerol to PG. It requires a divalent metal cation cofactor. Newly synthesized cardiolipins undergo remodeling, a process carried out by the enzyme tafazzin. A mutated tafazzin gene disrupts this post-synthetic remodeling and causes Barth syndrome (BTHS), an X-linked human disease (PMID: 16973164). BTHS patients seem to lack acyl specificity and consequently, many potential cardiolipin species can exist (PMID: 16226238).

## References
PMID 16678169, PMID 21173190, PMID 22409430, PMID 18238778, PMID 16460752, PMID 24549054, PMID 7772607, PMID 14702039, PMID 17974005